A KEGG organism pathway
Organism: Chlamydia psittaci MN (Prokaryotes > Bacteria > Chlamydiota > Chlamydia)
Derived from the reference map by orthology, which does not show that the pathway is active here.

[Reactions]
- Glycine => L-Serine. 5,10-Methylenetetrahydrofolate + Glycine + H2O <=> Tetrahydrofolate + L-Serine (R00945, EC 2.1.2.1). Catalysed by glycine hydroxymethyltransferase: glyA (B599_0252).
- Glycine => Ammonia. Glycine + Tetrahydrofolate + NAD+ <=> 5,10-Methylenetetrahydrofolate + Ammonia + CO2 + NADH + H+ (R01221, EC 1.4.1.27). Catalysed by dihydrolipoyl dehydrogenase: lpdA (B599_0999); glycine cleavage system H protein: gcvH (B599_0389).
- (S)-Malate <=> Oxaloacetate. (S)-Malate + NAD+ <=> Oxaloacetate + NADH + H+ (R00342, EC 1.1.1.37). Catalysed by malate dehydrogenase: mdh (B599_0786).

This pathway is Glyoxylate and dicarboxylate metabolism - Chlamydia psittaci MN.
KEGG pathway cpsi00630
Class: Metabolism > Carbohydrate metabolism
